A KEGG organism pathway
Organism: Enterobacteriaceae bacterium FGI 57 (Prokaryotes > Bacteria > Enterobacteria > unclassified Enterobacteriaceae)
Genes are placed on KEGG's reference pathway by orthology. The organism may not use every step.

Reaction sequence 1
1) beta-D-Glucose 6-phosphate => D-Glucono-1,5-lactone 6-phosphate. beta-D-Glucose 6-phosphate + NADP+ <=> D-Glucono-1,5-lactone 6-phosphate + NADPH + H+ (R02736, EC 1.1.1.363, 1.1.1.49). Catalysed by glucose-6-phosphate 1-dehydrogenase: D782_1788. Alternatively: beta-D-Glucose 6-phosphate + NAD+ <=> D-Glucono-1,5-lactone 6-phosphate + NADH + H+ (R10907, EC 1.1.1.363). Catalysed by glucose-6-phosphate 1-dehydrogenase: D782_1788.
2) D-Glucono-1,5-lactone 6-phosphate => 6-Phospho-D-gluconate. D-Glucono-1,5-lactone 6-phosphate + H2O <=> 6-Phospho-D-gluconate (R02035, EC 3.1.1.31). Catalysed by 6-phosphogluconolactonase: D782_3079, D782_4017.
3) 6-Phospho-D-gluconate => D-Ribulose 5-phosphate. 6-Phospho-D-gluconate + NADP+ <=> D-Ribulose 5-phosphate + CO2 + NADPH + H+ (R01528, EC 1.1.1.44). Catalysed by 6-phosphogluconate dehydrogenase: D782_1597. Alternatively: 6-Phospho-D-gluconate + NAD+ <=> D-Ribulose 5-phosphate + CO2 + NADH + H+ (R10221, EC 1.1.1.343). Catalysed by 6-phosphogluconate dehydrogenase: D782_1597.
4) D-Ribulose 5-phosphate <=> D-Xylulose 5-phosphate (R01529, EC 5.1.3.1). Catalysed by ribulose-phosphate 3-epimerase: D782_0331, D782_3529.
5) From the product of step 3: D-Ribulose 5-phosphate <=> D-Ribose 5-phosphate. D-Ribose 5-phosphate <=> D-Ribulose 5-phosphate (R01056, EC 5.3.1.6). Catalysed by ribose 5-phosphate isomerase A: D782_0796; ribose 5-phosphate isomerase B: D782_2342.
6) D-Ribose 5-phosphate + D-Xylulose 5-phosphate <=> Sedoheptulose 7-phosphate + D-Glyceraldehyde 3-phosphate. Sedoheptulose 7-phosphate + D-Glyceraldehyde 3-phosphate <=> D-Ribose 5-phosphate + D-Xylulose 5-phosphate (R01641, EC 2.2.1.1). Catalysed by transketolase: D782_0780, D782_1199, D782_4200, D782_4201.
7) Sedoheptulose 7-phosphate + D-Glyceraldehyde 3-phosphate <=> D-Erythrose 4-phosphate + D-Fructose 6-phosphate (R08575, EC 2.2.1.2). Catalysed by transaldolase: D782_3856.
8) D-Erythrose 4-phosphate + D-Xylulose 5-phosphate <=> D-Fructose 6-phosphate + D-Glyceraldehyde 3-phosphate. D-Fructose 6-phosphate + D-Glyceraldehyde 3-phosphate <=> D-Erythrose 4-phosphate + D-Xylulose 5-phosphate (R01067, EC 2.2.1.1). Catalysed by transketolase: D782_0780, D782_1199, D782_4200, D782_4201.
9) D-Fructose 6-phosphate <=> alpha-D-Glucose 6-phosphate. alpha-D-Glucose 6-phosphate <=> D-Fructose 6-phosphate (R13199, EC 5.3.1.9). Catalysed by glucose-6-phosphate isomerase: D782_4238.
10) alpha-D-Glucose 6-phosphate <=> beta-D-Glucose 6-phosphate (R02739, EC 5.3.1.9). Catalysed by glucose-6-phosphate isomerase: D782_4238.

Reaction sequence 2
1) alpha-D-Glucose => alpha-D-Glucose 6-phosphate. ATP + alpha-D-Glucose <=> ADP + alpha-D-Glucose 6-phosphate (R01786, EC 2.7.1.2). Catalysed by glucokinase: D782_1265.
2) alpha-D-Glucose 6-phosphate <=> D-Fructose 6-phosphate. Reaction R13199 (D782_4238), as in step 9 of reaction sequence 1.
3) D-Fructose 6-phosphate => D-Fructose 1,6-bisphosphate. ATP + D-Fructose 6-phosphate <=> ADP + D-Fructose 1,6-bisphosphate (R00756, EC 2.7.1.11). Catalysed by 6-phosphofructokinase 1: D782_4434; 6-phosphofructokinase 2: D782_1934.
4) D-Fructose 1,6-bisphosphate <=> Glycerone phosphate + D-Glyceraldehyde 3-phosphate (R01068, EC 4.1.2.13). Catalysed by fructose-bisphosphate aldolase, class II: D782_0785; fructose-bisphosphate aldolase, class I: D782_1538.
5) Glycerone phosphate <=> D-Glyceraldehyde 3-phosphate. D-Glyceraldehyde 3-phosphate <=> Glycerone phosphate (R01015, EC 5.3.1.1). Catalysed by triosephosphate isomerase (TIM): D782_0067.
6) D-Glyceraldehyde 3-phosphate <=> 3-Phospho-D-glyceroyl phosphate. D-Glyceraldehyde 3-phosphate + Orthophosphate + NAD+ <=> 3-Phospho-D-glyceroyl phosphate + NADH + H+ (R01061, EC 1.2.1.12). Catalysed by glyceraldehyde 3-phosphate dehydrogenase (phosphorylating): D782_2314, D782_2590.
7) 3-Phospho-D-glyceroyl phosphate <=> 3-Phospho-D-glycerate. ATP + 3-Phospho-D-glycerate <=> ADP + 3-Phospho-D-glyceroyl phosphate (R01512, EC 2.7.2.3). Catalysed by phosphoglycerate kinase: D782_0784.
8) 3-Phospho-D-glycerate <=> 2-Phospho-D-glycerate. 2-Phospho-D-glycerate <=> 3-Phospho-D-glycerate (R01518, EC 5.4.2.11, 5.4.2.12). Catalysed by 2,3-bisphosphoglycerate-dependent phosphoglycerate mutase: D782_3094; 2,3-bisphosphoglycerate-independent phosphoglycerate mutase: D782_0111; 2,3-bisphosphoglycerate-dependent phosphoglycerate mutase: D782_3870.
9) 2-Phospho-D-glycerate <=> Phosphoenolpyruvate. 2-Phospho-D-glycerate <=> Phosphoenolpyruvate + H2O (R00658, EC 4.2.1.11). Catalysed by enolase 1/2/3: D782_0935.
10) Phosphoenolpyruvate => Pyruvate. ATP + Pyruvate <=> ADP + Phosphoenolpyruvate (R00200, EC 2.7.1.40). Catalysed by pyruvate kinase: D782_1786, D782_1971.

Reaction sequence 3
1) Acetyl-CoA + Oxaloacetate <=> Citrate. Citrate + CoA <=> Acetyl-CoA + H2O + Oxaloacetate (R00351, EC 2.3.3.1, 2.3.3.5). Catalysed by citrate synthase: D782_2264, D782_3136; 2-methylcitrate synthase: D782_1871.
2) Citrate => Isocitrate. Citrate <=> cis-Aconitate + H2O (R01325, EC 4.2.1.3). Catalysed by aconitate hydratase 2 / 2-methylisocitrate dehydratase: D782_3751; aconitate hydratase A / 2-methylisocitrate dehydratase: D782_2428. Then: Isocitrate <=> cis-Aconitate + H2O (R01900, EC 4.2.1.3). Catalysed by aconitate hydratase 2 / 2-methylisocitrate dehydratase: D782_3751; aconitate hydratase A / 2-methylisocitrate dehydratase: D782_2428. Alternatively: Citrate <=> Isocitrate (R01324, EC 4.2.1.3). Catalysed by aconitate hydratase 2 / 2-methylisocitrate dehydratase: D782_3751; aconitate hydratase A / 2-methylisocitrate dehydratase: D782_2428.
3) Isocitrate => 2-Oxoglutarate. Isocitrate + NADP+ <=> Oxalosuccinate + NADPH + H+ (R01899, EC 1.1.1.42). Catalysed by isocitrate dehydrogenase: D782_2617. Then: Oxalosuccinate <=> 2-Oxoglutarate + CO2 (R00268, EC 1.1.1.42). Catalysed by isocitrate dehydrogenase: D782_2617. Alternatively: Isocitrate + NADP+ <=> 2-Oxoglutarate + CO2 + NADPH + H+ (R00267, EC 1.1.1.42). Catalysed by isocitrate dehydrogenase: D782_2617.
4) 2-Oxoglutarate + Enzyme N6-(lipoyl)lysine => [Dihydrolipoyllysine-residue succinyltransferase] S-succinyldihydrolipoyllysine. 2-Oxoglutarate + Thiamin diphosphate <=> 3-Carboxy-1-hydroxypropyl-ThPP + CO2 (R00621, EC 1.2.4.2). Catalysed by 2-oxoglutarate dehydrogenase E1 component: D782_3131. Then: 3-Carboxy-1-hydroxypropyl-ThPP + Enzyme N6-(lipoyl)lysine <=> [Dihydrolipoyllysine-residue succinyltransferase] S-succinyldihydrolipoyllysine + Thiamin diphosphate (R03316, EC 1.2.4.2). Catalysed by 2-oxoglutarate dehydrogenase E1 component: D782_3131. Alternatively: 2-Oxoglutarate + Enzyme N6-(lipoyl)lysine <=> [Dihydrolipoyllysine-residue succinyltransferase] S-succinyldihydrolipoyllysine + CO2 (R01700, EC 1.2.4.2). Catalysed by 2-oxoglutarate dehydrogenase E1 component: D782_3131.
5) [Dihydrolipoyllysine-residue succinyltransferase] S-succinyldihydrolipoyllysine => Succinyl-CoA + Enzyme N6-(dihydrolipoyl)lysine. Succinyl-CoA + Enzyme N6-(dihydrolipoyl)lysine <=> CoA + [Dihydrolipoyllysine-residue succinyltransferase] S-succinyldihydrolipoyllysine (R02570, EC 2.3.1.61). Catalysed by 2-oxoglutarate dehydrogenase E2 component (dihydrolipoamide succinyltransferase): D782_3130.
6) Enzyme N6-(dihydrolipoyl)lysine => Enzyme N6-(lipoyl)lysine. Enzyme N6-(dihydrolipoyl)lysine + NAD+ <=> Enzyme N6-(lipoyl)lysine + NADH + H+ (R07618, EC 1.8.1.4). Catalysed by dihydrolipoyl dehydrogenase: D782_3754.
7) Succinyl-CoA <=> Succinate. ATP + Succinate + CoA <=> ADP + Orthophosphate + Succinyl-CoA (R00405, EC 6.2.1.5). Catalysed by succinyl-CoA synthetase alpha subunit: D782_3128; succinyl-CoA synthetase beta subunit: D782_3129.
8) Succinate <=> Fumarate. Quinone + Succinate <=> Hydroquinone + Fumarate (R02164, EC 1.3.5.1). Catalysed by succinate dehydrogenase flavoprotein subunit: D782_3133; succinate dehydrogenase iron-sulfur subunit: D782_3132; succinate dehydrogenase cytochrome b subunit: D782_3135; succinate dehydrogenase membrane anchor subunit: D782_3134; succinate dehydrogenase flavoprotein subunit: D782_4104; succinate dehydrogenase iron-sulfur subunit: D782_4105; succinate dehydrogenase subunit C: D782_4106; succinate dehydrogenase subunit D: D782_4107.
9) Fumarate <=> (S)-Malate. (S)-Malate <=> Fumarate + H2O (R01082, EC 4.2.1.2). Catalysed by fumarate hydratase, class I: D782_1664, D782_2063; fumarate hydratase, class II: D782_2064.
10) (S)-Malate => Oxaloacetate. (S)-Malate + NAD+ <=> Oxaloacetate + NADH + H+ (R00342, EC 1.1.1.37). Catalysed by malate dehydrogenase: D782_0465. Alternatively: (S)-Malate + Quinone <=> Oxaloacetate + Hydroquinone (R00361, EC 1.1.5.4). Catalysed by malate dehydrogenase (quinone): D782_1430, D782_2182.

Reaction sequence 4 (genes listed for only part of it)
1) Oxaloacetate + Propanoyl-CoA <=> 2-Methylcitrate. 2-Methylcitrate + CoA <=> Propanoyl-CoA + Oxaloacetate + H2O (R00931, EC 2.3.3.5). Catalysed by 2-methylcitrate synthase: D782_1871.
2) 2-Methylcitrate => 2-Methyl-trans-aconitate. Reaction R11263. No gene is listed for this step.
3) 2-Methyl-trans-aconitate => (Z)-But-2-ene-1,2,3-tricarboxylate. Reaction R11264. No gene is listed for this step.
  Alternative to steps 2-3: 2-Methylcitrate => (Z)-But-2-ene-1,2,3-tricarboxylate. 2-Methylcitrate <=> (Z)-But-2-ene-1,2,3-tricarboxylate + H2O (R04424, EC 4.2.1.79). Catalysed by 2-methylcitrate dehydratase: D782_1872.
4) (Z)-But-2-ene-1,2,3-tricarboxylate <=> (2S,3R)-3-Hydroxybutane-1,2,3-tricarboxylate. (2S,3R)-3-Hydroxybutane-1,2,3-tricarboxylate <=> (Z)-But-2-ene-1,2,3-tricarboxylate + H2O (R04425, EC 4.2.1.99). Catalysed by aconitate hydratase 2 / 2-methylisocitrate dehydratase: D782_3751; aconitate hydratase A / 2-methylisocitrate dehydratase: D782_2428.
5) (2S,3R)-3-Hydroxybutane-1,2,3-tricarboxylate <=> Succinate. (2S,3R)-3-Hydroxybutane-1,2,3-tricarboxylate <=> Pyruvate + Succinate (R00409, EC 4.1.3.30). Catalysed by isocitrate/methylisocitrate lyase: D782_4258; methylisocitrate lyase: D782_1870.
6) Succinate <=> Fumarate. Reaction R02164 (D782_3133, D782_3132, D782_3135, D782_3134, D782_4104, D782_4105, D782_4106, D782_4107), as in step 8 of reaction sequence 3.
7) Fumarate <=> (S)-Malate. Reaction R01082 (D782_1664, D782_2063, D782_2064), as in step 9 of reaction sequence 3.
8) (S)-Malate => Oxaloacetate. Reaction R00342 (D782_0465), as in step 10 of reaction sequence 3. Alternatively: Reaction R00361 (D782_1430, D782_2182), as in step 10 of reaction sequence 3.

Reaction sequence 5
1) Acetyl-CoA + Oxaloacetate <=> Citrate. Reaction R00351 (D782_2264, D782_3136, D782_1871), as in step 1 of reaction sequence 3.
2) Citrate => cis-Aconitate. Reaction R01325 (D782_3751, D782_2428), as in step 2 of reaction sequence 3.
3) cis-Aconitate => Isocitrate. Reaction R01900 (D782_3751, D782_2428), as in step 2 of reaction sequence 3.
4) Isocitrate => Glyoxylate. Isocitrate <=> Succinate + Glyoxylate (R00479, EC 4.1.3.1). Catalysed by isocitrate/methylisocitrate lyase: D782_4258.
5) Acetyl-CoA + Glyoxylate <=> (S)-Malate. (S)-Malate + CoA <=> Acetyl-CoA + H2O + Glyoxylate (R00472, EC 2.3.3.9). Catalysed by malate synthase: D782_4259.
6) (S)-Malate <=> Oxaloacetate. Reaction R00342 (D782_0465), as in step 10 of reaction sequence 3.

Reaction sequence 6
1) beta-D-Glucose 6-phosphate => D-Glucono-1,5-lactone 6-phosphate. Reaction R02736 (D782_1788), as in step 1 of reaction sequence 1.
2) D-Glucono-1,5-lactone 6-phosphate => 6-Phospho-D-gluconate. Reaction R02035 (D782_3079, D782_4017), as in step 2 of reaction sequence 1.
3) 6-Phospho-D-gluconate => 2-Dehydro-3-deoxy-6-phospho-D-gluconate. 6-Phospho-D-gluconate <=> 2-Dehydro-3-deoxy-6-phospho-D-gluconate + H2O (R02036, EC 4.2.1.12). Catalysed by phosphogluconate dehydratase: D782_1789.
4) 2-Dehydro-3-deoxy-6-phospho-D-gluconate <=> D-Glyceraldehyde 3-phosphate + Pyruvate (R05605, EC 4.1.2.14). Catalysed by 2-dehydro-3-deoxyphosphogluconate aldolase / (4S)-4-hydroxy-2-oxoglutarate aldolase: D782_1790.

Reaction sequence 7
1) Glycine + Lipoylprotein <=> [Protein]-S8-aminomethyldihydrolipoyllysine + CO2 (R03425, EC 1.4.4.2). Catalysed by glycine cleavage system P protein (glycine dehydrogenase): D782_0808.
2) [Protein]-S8-aminomethyldihydrolipoyllysine + Tetrahydrofolate <=> Dihydrolipoylprotein + 5,10-Methylenetetrahydrofolate + Ammonia (R04125, EC 2.1.2.10). Catalysed by glycine cleavage system T protein (aminomethyltransferase): D782_0806.
3) Dihydrolipoylprotein => Lipoylprotein. Dihydrolipoylprotein + NAD+ <=> Lipoylprotein + NADH + H+ (R03815, EC 1.8.1.4). Catalysed by dihydrolipoyl dehydrogenase: D782_3754.
4) From the substrate of step 2: Glycine + Tetrahydrofolate => Ammonia + 5,10-Methylenetetrahydrofolate. Glycine + Tetrahydrofolate + NAD+ <=> 5,10-Methylenetetrahydrofolate + Ammonia + CO2 + NADH + H+ (R01221, EC 1.4.1.27). Catalysed by glycine cleavage system P protein (glycine dehydrogenase): D782_0808; dihydrolipoyl dehydrogenase: D782_3754; glycine cleavage system T protein (aminomethyltransferase): D782_0806; glycine cleavage system H protein: D782_0807.

Reaction sequence 8
1) 3-Phospho-D-glycerate => 3-Phosphonooxypyruvate. 3-Phospho-D-glycerate + NAD+ <=> 3-Phosphonooxypyruvate + NADH + H+ (R01513, EC 1.1.1.95). Catalysed by D-3-phosphoglycerate dehydrogenase / 2-oxoglutarate reductase: D782_0797.
2) 3-Phosphonooxypyruvate => O-Phospho-L-serine. O-Phospho-L-serine + 2-Oxoglutarate <=> 3-Phosphonooxypyruvate + L-Glutamate (R04173, EC 2.6.1.52). Catalysed by phosphoserine aminotransferase: D782_2904.
3) O-Phospho-L-serine => L-Serine. O-Phospho-L-serine + H2O <=> L-Serine + Orthophosphate (R00582, EC 3.1.3.3). Catalysed by phosphoserine phosphatase: D782_3877.

Reaction sequence 9
1) Pyruvate + Thiamin diphosphate => 2-(alpha-Hydroxyethyl)thiamine diphosphate. Pyruvate + Thiamin diphosphate <=> 2-(alpha-Hydroxyethyl)thiamine diphosphate + CO2 (R00014, EC 1.2.4.1). Catalysed by pyruvate dehydrogenase E1 component: D782_3756.
2) 2-(alpha-Hydroxyethyl)thiamine diphosphate + Enzyme N6-(lipoyl)lysine <=> [Dihydrolipoyllysine-residue acetyltransferase] S-acetyldihydrolipoyllysine + Thiamin diphosphate (R03270, EC 1.2.4.1). Catalysed by pyruvate dehydrogenase E1 component: D782_3756.
3) [Dihydrolipoyllysine-residue acetyltransferase] S-acetyldihydrolipoyllysine => Acetyl-CoA + Enzyme N6-(dihydrolipoyl)lysine. Acetyl-CoA + Enzyme N6-(dihydrolipoyl)lysine <=> CoA + [Dihydrolipoyllysine-residue acetyltransferase] S-acetyldihydrolipoyllysine (R02569, EC 2.3.1.12). Catalysed by pyruvate dehydrogenase E2 component (dihydrolipoyllysine-residue acetyltransferase): D782_3755.
  Alternative to steps 1-3: Pyruvate => Acetyl-CoA. Pyruvate + CoA + NAD+ <=> Acetyl-CoA + CO2 + NADH + H+ (R00209, EC 1.2.1.104). Catalysed by pyruvate dehydrogenase E1 component: D782_3756; dihydrolipoyl dehydrogenase: D782_3754; pyruvate dehydrogenase E2 component (dihydrolipoyllysine-residue acetyltransferase): D782_3755. Alternatively: 2 Reduced ferredoxin + Acetyl-CoA + CO2 + 2 H+ <=> 2 Oxidized ferredoxin + Pyruvate + CoA (R01196, EC 1.2.7.1). Catalysed by pyruvate-ferredoxin/flavodoxin oxidoreductase: D782_2359. Alternatively: Pyruvate + CoA + Oxidized flavodoxin <=> Acetyl-CoA + CO2 + Reduced flavodoxin (R10866, EC 1.2.8.1). Catalysed by pyruvate-ferredoxin/flavodoxin oxidoreductase: D782_2359.
4) Enzyme N6-(dihydrolipoyl)lysine => Enzyme N6-(lipoyl)lysine. Reaction R07618 (D782_3754), as in step 6 of reaction sequence 3.

Reaction sequence 10
1) L-Serine => O-Acetyl-L-serine. L-Serine + Acetyl-CoA <=> O-Acetyl-L-serine + CoA (R00586, EC 2.3.1.30). Catalysed by serine O-acetyltransferase: D782_0116, D782_1801.
2) O-Acetyl-L-serine + Hydrogen sulfide => L-Cysteine. O-Acetyl-L-serine + Hydrogen sulfide <=> L-Cysteine + Acetate (R00897, EC 2.5.1.47). Catalysed by cysteine synthase: D782_1237, D782_3391.

Reaction sequence 11
1) Acetyl-CoA <=> Acetyl phosphate. Acetyl-CoA + Orthophosphate <=> CoA + Acetyl phosphate (R00230, EC 2.3.1.8). Catalysed by phosphate acetyltransferase: D782_1374.
2) Acetyl phosphate <=> Acetate. ATP + Acetate <=> ADP + Acetyl phosphate (R00315, EC 2.7.2.1). Catalysed by acetate kinase: D782_1375.

Reaction sequence 12 (genes listed for only part of it)
1) CO2 + D-Ribulose 1,5-bisphosphate => 3-Phospho-D-glycerate. Reaction R00024. No gene is listed for this step.
2) 3-Phospho-D-glycerate <=> 3-Phospho-D-glyceroyl phosphate. Reaction R01512 (D782_0784), as in step 7 of reaction sequence 2.
3) 3-Phospho-D-glyceroyl phosphate <=> D-Glyceraldehyde 3-phosphate. Reaction R01061 (D782_2314, D782_2590), as in step 6 of reaction sequence 2.
4) D-Glyceraldehyde 3-phosphate <=> Glycerone phosphate. Reaction R01015 (D782_0067), as in step 5 of reaction sequence 2.
5) D-Glyceraldehyde 3-phosphate + Glycerone phosphate <=> D-Fructose 1,6-bisphosphate. Reaction R01068 (D782_0785, D782_1538), as in step 4 of reaction sequence 2.
6) D-Fructose 1,6-bisphosphate => D-Fructose 6-phosphate. D-Fructose 1,6-bisphosphate + H2O <=> D-Fructose 6-phosphate + Orthophosphate (R00762, EC 3.1.3.11). Catalysed by fructose-1,6-bisphosphatase II: D782_0072; fructose-1,6-bisphosphatase I: D782_4032.
7) D-Fructose 6-phosphate + D-Glyceraldehyde 3-phosphate <=> D-Erythrose 4-phosphate + D-Xylulose 5-phosphate. Reaction R01067 (D782_0780, D782_1199, D782_4200, D782_4201), as in step 8 of reaction sequence 1.
8) D-Erythrose 4-phosphate + Glycerone phosphate => Sedoheptulose 1,7-bisphosphate. Sedoheptulose 1,7-bisphosphate <=> Glycerone phosphate + D-Erythrose 4-phosphate (R01829, EC 4.1.2.13). Catalysed by fructose-bisphosphate aldolase, class II: D782_0785; fructose-bisphosphate aldolase, class I: D782_1538.
9) From the product of step 7: D-Erythrose 4-phosphate + D-Fructose 6-phosphate <=> Sedoheptulose 7-phosphate + D-Glyceraldehyde 3-phosphate. Reaction R08575 (D782_3856), as in step 7 of reaction sequence 1.
10) From the product of step 8: Sedoheptulose 1,7-bisphosphate => Sedoheptulose 7-phosphate. Reaction R01845. No gene is listed for this step.
11) Sedoheptulose 7-phosphate + D-Glyceraldehyde 3-phosphate <=> D-Ribose 5-phosphate + D-Xylulose 5-phosphate. Reaction R01641 (D782_0780, D782_1199, D782_4200, D782_4201), as in step 6 of reaction sequence 1.
12) D-Ribose 5-phosphate <=> D-Ribulose 5-phosphate. Reaction R01056 (D782_0796, D782_2342), as in step 5 of reaction sequence 1.
13) From the product of step 11: D-Xylulose 5-phosphate <=> D-Ribulose 5-phosphate. Reaction R01529 (D782_0331, D782_3529), as in step 4 of reaction sequence 1.
14) D-Ribulose 5-phosphate => D-Ribulose 1,5-bisphosphate. ATP + D-Ribulose 5-phosphate <=> ADP + D-Ribulose 1,5-bisphosphate (R01523, EC 2.7.1.19). Catalysed by phosphoribulokinase: D782_0348.

Reaction sequence 13 (genes listed for only part of it)
1) Acetyl-CoA <=> Pyruvate. Reaction R01196 (D782_2359), as in the alternative to steps 1-3 of reaction sequence 9. Alternatively: Reaction R10866 (D782_2359), as in the alternative to steps 1-3 of reaction sequence 9.
2) Pyruvate => Phosphoenolpyruvate. ATP + Pyruvate + H2O <=> AMP + Phosphoenolpyruvate + Orthophosphate (R00199, EC 2.7.9.2). Catalysed by pyruvate, water dikinase: D782_1955.
3) Phosphoenolpyruvate => Oxaloacetate. Orthophosphate + Oxaloacetate <=> H2O + Phosphoenolpyruvate + CO2 (R00345, EC 4.1.1.31). Catalysed by phosphoenolpyruvate carboxylase: D782_4406.
4) Oxaloacetate <=> (S)-Malate. Reaction R00342 (D782_0465), as in step 10 of reaction sequence 3.
5) (S)-Malate <=> Fumarate. Reaction R01082 (D782_1664, D782_2063, D782_2064), as in step 9 of reaction sequence 3.
6) Fumarate <=> Succinate. Reaction R02164 (D782_3133, D782_3132, D782_3135, D782_3134, D782_4104, D782_4105, D782_4106, D782_4107), as in step 8 of reaction sequence 3.
7) Succinate <=> Succinyl-CoA. Reaction R00405 (D782_3128, D782_3129), as in step 7 of reaction sequence 3.
8) Succinyl-CoA <=> 2-Oxoglutarate. Reaction R01197. No gene is listed for this step.
9) 2-Oxoglutarate <=> Isocitrate. Reaction R00267 (D782_2617), as in step 3 of reaction sequence 3.
10) Isocitrate => cis-Aconitate. Reaction R01900 (D782_3751, D782_2428), as in step 2 of reaction sequence 3.
11) cis-Aconitate => Citrate. Reaction R01325 (D782_3751, D782_2428), as in step 2 of reaction sequence 3.
12) Citrate => (3S)-Citryl-CoA. Reaction R01322. No gene is listed for this step.
13) (3S)-Citryl-CoA => Oxaloacetate + Acetyl-CoA. Reaction R00354. No gene is listed for this step.

Further reactions
  Acetyl-CoA => Malonyl-CoA. ATP + Acetyl-CoA + HCO3- <=> ADP + Orthophosphate + Malonyl-CoA (R00742, EC 6.4.1.2). Catalysed by acetyl-CoA carboxylase, biotin carboxylase subunit: biotin carboxylase (D782_0442); acetyl-CoA carboxylase carboxyl transferase subunit alpha: D782_3686; acetyl-CoA carboxylase carboxyl transferase subunit beta: D782_1347; acetyl-CoA carboxylase biotin carboxyl carrier protein: D782_0443.
  3-Hydroxypropionyl-CoA => Propenoyl-CoA. 3-Hydroxypropionyl-CoA <=> Propenoyl-CoA + H2O (R03045, EC 4.2.1.17). Catalysed by 3-hydroxyacyl-CoA dehydrogenase / enoyl-CoA hydratase / 3-hydroxybutyryl-CoA epimerase: 3-hydroxyacyl-CoA dehydrogenase (D782_1326); 3-hydroxyacyl-CoA dehydrogenase / enoyl-CoA hydratase / 3-hydroxybutyryl-CoA epimerase / enoyl-CoA isomerase: D782_4309.
  Crotonoyl-CoA <=> (S)-3-Hydroxybutanoyl-CoA. (S)-3-Hydroxybutanoyl-CoA <=> Crotonoyl-CoA + H2O (R03026, EC 4.2.1.17). Catalysed by 3-hydroxyacyl-CoA dehydrogenase / enoyl-CoA hydratase / 3-hydroxybutyryl-CoA epimerase: 3-hydroxyacyl-CoA dehydrogenase; 3-hydroxyacyl-CoA dehydrogenase / enoyl-CoA hydratase / 3-hydroxybutyryl-CoA epimerase / enoyl-CoA isomerase: D782_4309.
  (S)-3-Hydroxybutanoyl-CoA <=> Acetoacetyl-CoA. (S)-3-Hydroxybutanoyl-CoA + NAD+ <=> Acetoacetyl-CoA + NADH + H+ (R01975, EC 1.1.1.35). Catalysed by 3-hydroxyacyl-CoA dehydrogenase / enoyl-CoA hydratase / 3-hydroxybutyryl-CoA epimerase: 3-hydroxyacyl-CoA dehydrogenase; 3-hydroxyacyl-CoA dehydrogenase / enoyl-CoA hydratase / 3-hydroxybutyryl-CoA epimerase / enoyl-CoA isomerase: D782_4309.
  Acetoacetyl-CoA <=> Acetyl-CoA. 2 Acetyl-CoA <=> CoA + Acetoacetyl-CoA (R00238, EC 2.3.1.9). Catalysed by acetyl-CoA C-acetyltransferase: D782_0858.
  Hydrogen peroxide => Oxygen. 2 Hydrogen peroxide <=> Oxygen + 2 H2O (R00009, EC 1.11.1.6). Catalysed by catalase: D782_2539.
  Glycine => L-Serine. 5,10-Methylenetetrahydrofolate + Glycine + H2O <=> Tetrahydrofolate + L-Serine (R00945, EC 2.1.2.1). Catalysed by glycine hydroxymethyltransferase: D782_1125.
  (S)-Malate <=> Pyruvate. (S)-Malate + NAD+ <=> Pyruvate + CO2 + NADH + H+ (R00214, EC 1.1.1.38). Catalysed by malate dehydrogenase (oxaloacetate-decarboxylating): D782_2144.
  Acetate => Acetyl-CoA. ATP + Acetate + CoA <=> AMP + Diphosphate + Acetyl-CoA (R00235, EC 6.2.1.1). Catalysed by acetyl-CoA synthetase: D782_4186.
  CO2 => Formate. CO2 + Hydrogen <=> Formate (R12754, EC 1.17.98.5). Catalysed by formate dehydrogenase (hydrogenase) / hydrogen-dependent carbon dioxide reductase: D782_0987, D782_4183, D782_4184.
  10-Formyltetrahydrofolate => 5,10-Methenyltetrahydrofolate. 5,10-Methenyltetrahydrofolate + H2O <=> 10-Formyltetrahydrofolate + H+ (R01655, EC 3.5.4.9). Catalysed by methylenetetrahydrofolate dehydrogenase (NADP+) / methenyltetrahydrofolate cyclohydrolase: D782_3305.
  5,10-Methenyltetrahydrofolate => 5,10-Methylenetetrahydrofolate. 5,10-Methylenetetrahydrofolate + NADP+ <=> 5,10-Methenyltetrahydrofolate + NADPH (R01220, EC 1.5.1.5). Catalysed by methylenetetrahydrofolate dehydrogenase (NADP+) / methenyltetrahydrofolate cyclohydrolase: D782_3305.
  5,10-Methylenetetrahydrofolate => 5-Methyltetrahydrofolate. 5-Methyltetrahydrofolate + NAD+ <=> 5,10-Methylenetetrahydrofolate + NADH + H+ (R07168, EC 1.5.1.54). Catalysed by methylenetetrahydrofolate reductase (NADH): D782_4417.
  2-Dehydro-3-deoxy-D-gluconate => 2-Dehydro-3-deoxy-6-phospho-D-gluconate. ATP + 2-Dehydro-3-deoxy-D-gluconate <=> ADP + 2-Dehydro-3-deoxy-6-phospho-D-gluconate (R01541, EC 2.7.1.45). Catalysed by 2-dehydro-3-deoxygluconokinase: D782_0178, D782_0211.
  D-arabino-Hex-3-ulose 6-phosphate <=> D-Fructose 6-phosphate (R05339, EC 5.3.1.27). Catalysed by 6-phospho-3-hexuloisomerase: D782_2346, D782_3531.
  Oxaloacetate => Phosphoenolpyruvate. ATP + Oxaloacetate <=> ADP + Phosphoenolpyruvate + CO2 (R00341, EC 4.1.1.49). Catalysed by phosphoenolpyruvate carboxykinase (ATP): D782_0314.
  (S)-Malate <=> Pyruvate + CO2. (S)-Malate + NADP+ <=> Pyruvate + CO2 + NADPH + H+ (R00216, EC 1.1.1.40). Catalysed by malate dehydrogenase (oxaloacetate-decarboxylating)(NADP+): D782_1200.
  D-Ribose 5-phosphate <=> 5-Phospho-alpha-D-ribose 1-diphosphate. ATP + D-Ribose 5-phosphate <=> AMP + 5-Phospho-alpha-D-ribose 1-diphosphate (R01049, EC 2.7.6.1). Catalysed by ribose-phosphate pyrophosphokinase: D782_1878.
  (S)-3-Hydroxybutanoyl-CoA <=> Acetoacetyl-CoA. (S)-3-Hydroxybutanoyl-CoA + NADP+ <=> Acetoacetyl-CoA + NADPH + H+ (R01976, EC 1.1.1.157). Catalysed by 3-hydroxybutyryl-CoA dehydrogenase: D782_2325.
  2-Oxoglutarate => Succinyl-CoA. 2-Oxoglutarate + CoA + NAD+ <=> Succinyl-CoA + CO2 + NADH + H+ (R08549, EC 1.2.1.105). Catalysed by 2-oxoglutarate dehydrogenase E1 component: D782_3131; dihydrolipoyl dehydrogenase: D782_3754; 2-oxoglutarate dehydrogenase E2 component (dihydrolipoamide succinyltransferase): D782_3130.
  alpha-D-Glucose 6-phosphate <=> beta-D-Fructose 6-phosphate (R02740, EC 5.3.1.9). Catalysed by glucose-6-phosphate isomerase: D782_4238.
  L-Serine => Ammonia + Pyruvate. L-Serine <=> Pyruvate + Ammonia (R00220, EC 4.3.1.17, 4.3.1.19). Catalysed by L-serine dehydratase: D782_0580, D782_0917, D782_1830; threonine dehydratase: D782_0575, D782_4379.
  Ammonia => Carbamoyl phosphate. ATP + Ammonia + HCO3- <=> ADP + Carbamoyl phosphate + H2O (R00150, EC 2.7.2.2). Catalysed by carbamate kinase: D782_0786.
  Formate => CO2. Formate + NAD+ <=> H+ + CO2 + NADH (R00519, EC 1.17.1.9). Catalysed by formate dehydrogenase major subunit: D782_4465, D782_4466; formate dehydrogenase iron-sulfur subunit: D782_4467; formate dehydrogenase subunit gamma: D782_4468.
  D-Gluconic acid => 6-Phospho-D-gluconate. ATP + D-Gluconic acid <=> ADP + 6-Phospho-D-gluconate (R01737, EC 2.7.1.12). Catalysed by gluconokinase: D782_0281.
  Formaldehyde => Formate. S-Formylglutathione + H2O <=> Formate + Glutathione (R00527, EC 3.1.2.12). Catalysed by S-formylglutathione hydrolase: D782_1466.
  Formaldehyde => Formate. S-(Hydroxymethyl)glutathione + NAD+ <=> S-Formylglutathione + NADH + H+ (R06983, EC 1.1.1.284). Catalysed by S-(hydroxymethyl)glutathione dehydrogenase / alcohol dehydrogenase: D782_2308.

The pathway described above: Carbon metabolism - Enterobacteriaceae bacterium FGI 57
KEGG pathway ebf01200
Class: Pathway map

Carbon metabolism is the most basic aspect of life. This map presents an overall view of central carbon metabolism, where the number of carbons is shown for each compound denoted by a circle, excluding a cofactor (CoA, CoM, THF, or THMPT) that is replaced by an asterisk. The map contains carbon utilization pathways of glycolysis (map00010), pentose phosphate pathway (map00030), and citrate cycle (map00020), and six known carbon fixation pathways (map00710 and map00720) as well as some pathways of methane metabolism (map00680). The six carbon fixation pathways are: (1) reductive pentose phosphate cycle (Calvin cycle) in plants and cyanobacteria that perform oxygenic photosynthesis, (2) reductive citrate cycle in photosynthetic green sulfur bacteria and some chemolithoautotrophs, (3) 3-hydroxypropionate bi-cycle in photosynthetic green nonsulfur bacteria, two variants of 4-hydroxybutyrate pathways in Crenarchaeota called (4) hydroxypropionate-hydroxybutyrate cycle and (5) dicarboxylate-hydroxybutyrate cycle, and (6) reductive acetyl-CoA pathway in methanogenic bacteria.

Modules complete in this genome
  Serine biosynthesis, glycerate-3P => serine (M00020)
  Cysteine biosynthesis, serine => cysteine (M00021)
  Citrate cycle, first carbon oxidation, oxaloacetate => 2-oxoglutarate (M00010)
  Citrate cycle, second carbon oxidation, 2-oxoglutarate => oxaloacetate (M00011)
  Glyoxylate cycle (M00012)
  Glycolysis, core module involving three-carbon compounds (M00002)
  Pentose phosphate pathway (Pentose phosphate cycle) (M00004)
  PRPP biosynthesis, ribose-5P => PRPP (M00005)
  Pentose phosphate pathway, oxidative phase, glucose-6P => ribulose-5P (M00006)
  Glycolysis (Embden-Meyerhof pathway), glucose => pyruvate (M00001)
  Pentose phosphate pathway, non-oxidative phase, fructose-6P => ribose-5P (M00007)
  Entner-Doudoroff pathway, glucose-6P => glyceraldehyde-3P + pyruvate (M00008)
  Citrate cycle (TCA cycle, Krebs cycle) (M00009)
  Glycine cleavage system (M00621)
  Phosphate acetyltransferase-acetate kinase pathway, acetyl-CoA => acetate (M00579)
  CAM (Crassulacean acid metabolism), dark (M00168)
  Pyruvate oxidation, pyruvate => acetyl-CoA (M00307)
  Methylcitrate cycle (M00982)
